Pathway: Protein export - Salinibacter ruber M8
KEGG pathway srm03060
Organism: Salinibacter ruber M8 (Prokaryotes > Bacteria > Rhodothermota > Salinibacter)
The steps and any description are KEGG's general ones. This genome's genes are matched to them by orthology.
Class: Genetic Information Processing > Folding, sorting and degradation

Genes:
  secY (SRM_01255): Preprotein translocase, SecY subunit [K03076]
  secF (SRM_02037): Protein-export membrane protein [K03074]
  secD (SRM_02038): Protein-export membrane protein secD [K12257]
  yajC (SRM_00012): Preprotein translocase subunit YajC [K03210]
  oxaA (SRM_00053): Inner membrane protein oxaA [K03217]
  secA (SRM_00979): preprotein translocase SecA subunit [K03070; EC 7.4.2.8]
  ffh (SRM_01830): signal recognition particle protein [K03106; EC 3.6.5.4]
  ftsY (SRM_02393): Signal recognition particle GTPase [K03110]
  arsA (SRM_02639): arsenite-activated ATPase (arsA) subfamily [K01551; EC 7.3.2.7, 7.3.-.-]
  tatB (SRM_00848): Sec-independent protein translocase protein tatB homolog [K03116]
  tatC (SRM_00956): Sec-independent protein translocase protein tatC homolog [K03118]
  lepB (SRM_00485): signal peptidase I [K03100; EC 3.4.21.89]
  lepB (SRM_01181): Signal peptidase I [K03100; EC 3.4.21.89]
  lspA (SRM_00482): lipoprotein signal peptidase [K03101; EC 3.4.23.36]
